Inorganic Ion Transport and Metabolism in an organism or community that the file does not name
Subsystem of GCF_009876375.1 (pascalaldo/bigg_models_data), a genome-scale metabolic model of an organism or community that the file does not name. It holds 26 reactions and 19 genes.
The model file names no subsystems; reactions are grouped by the subsystem or pathway that their identifiers have in BiGG, VMH, KEGG or MetaCyc, so a group may be only a fragment of its pathway.

reaction | equation | compartment | EC | gene rule | PMID
CAt6pp: Calcium / sodium antiporter (1:1) | Calcium [cytosol] + Sodium [periplasm] <-> Calcium [periplasm] + Sodium [cytosol] | several | - | CLOINNGCF_009876375_11800 | -
CD2tpp: Cadmium (+2) transport in via permease (no H+) | Cadmium [periplasm] -> Cadmium [cytosol] | several | - | CLOINNGCF_009876375_19135 | -
FE2abcpp: Iron (II) transport via ABC system (periplasm) | ATP [cytosol] + Fe2+ [periplasm] + H2O [cytosol] -> ADP [cytosol] + Fe2+ [cytosol] + H+ [cytosol] + Phosphate [cytosol] | several | - | CLOINNGCF_009876375_05990 or CLOINNGCF_009876375_08305 | -
FE2tpp: Iron (+2) transport in via permease (no H+) | Fe2+ [periplasm] -> Fe2+ [cytosol] | several | - | CLOINNGCF_009876375_19135 | -
FEROpp: Ferroxidase | 4 Fe2+ + 4 H+ + O2 -> 4 Iron (Fe3+) + 2 H2O | periplasm | 1.16.3.1 | - | -
FE3abcpp: Iron (III) transport via ABC system (periplasm to cytoplasm) | ATP [cytosol] + Iron (Fe3+) [periplasm] + H2O [cytosol] -> ADP [cytosol] + Iron (Fe3+) [cytosol] + H+ [cytosol] + Phosphate [cytosol] | several | 3.6.3.30 | CLOINNGCF_009876375_19370 | -
H2SO: Hydrogen sulfide oxidation | Hydrogen sulfide + 2 O2 -> 2 H+ + Sulfate | cytosol | - | none (spontaneous) | -
Kabcpp: Potassium ABC transporter (periplasm) | ATP [cytosol] + H2O [cytosol] + Potassium [periplasm] -> ADP [cytosol] + H+ [cytosol] + Potassium [cytosol] + Phosphate [cytosol] | several | 3.6.3.10, 3.6.3.12 | CLOINNGCF_009876375_05640 or CLOINNGCF_009876375_05685 or (CLOINNGCF_009876375_05685 and CLOINNGCF_009876375_05690) | -
MG2uabcpp: Magnesium (Mg+2) ABC transporter (ubtake, periplasm) | ATP [cytosol] + H2O [cytosol] + Magnesium [periplasm] -> ADP [cytosol] + H+ [cytosol] + Magnesium [cytosol] + Phosphate [cytosol] | several | 3.6.3.2 | CLOINNGCF_009876375_10985 | -
MN2tpp: Manganese transport in via permease (no H+) | Manganese [periplasm] -> Manganese [cytosol] | several | - | CLOINNGCF_009876375_19135 | -
MNabc_1: Manganese Mn2 transport via ABC system periplasm | ATP [cytosol] + H2O [cytosol] + Manganese [periplasm] -> ADP [cytosol] + H+ [cytosol] + Manganese [cytosol] + Phosphate [cytosol] | several | 3.6.3.35 | CLOINNGCF_009876375_14435 | -
NH4tpp: Ammonia reversible transport (periplasm) | Ammonium [periplasm] <-> Ammonium [cytosol] | several | - | none (spontaneous) | -
O2tpp: O2 transport via diffusion (periplasm) | O2 [periplasm] <-> O2 [cytosol] | several | - | none (spontaneous) | -
PIuabcpp: Phosphate transport via ABC system (uptake, periplasm) | ATP [cytosol] + H2O [cytosol] + Phosphate [periplasm] -> ADP [cytosol] + H+ [cytosol] + 2 Phosphate [cytosol] | several | 3.6.3.27 | CLOINNGCF_009876375_10810 | -
SELabcpp: Selenatenate transport via ABC system (periplasm) | ATP [cytosol] + H2O [cytosol] + Selenate [periplasm] -> ADP [cytosol] + H+ [cytosol] + Phosphate [cytosol] + Selenate [cytosol] | several | - | CLOINNGCF_009876375_01525 or CLOINNGCF_009876375_16905 or CLOINNGCF_009876375_17615 | -
SELR: Selenate reductase | Menaquinol 8 + Selenate -> H2O + Menaquinone 8 + Selenite | cytosol | - | CLOINNGCF_009876375_00915 | -
SELtpp: Selenate transport via proton symport (periplasm) | 2 H+ [periplasm] + Selenate [periplasm] -> 2 H+ [cytosol] + Selenate [cytosol] | several | - | CLOINNGCF_009876375_01525 | -
CLt3_2pp: Chloride transport out via proton antiport (2:1) (periplasm) | 2 Chloride [cytosol] + H+ [periplasm] -> 2 Chloride [periplasm] + H+ [cytosol] | several | - | CLOINNGCF_009876375_11765 | -
CLtipp: Chloride ion transport in via diffusion (periplasm) | Chloride [periplasm] -> Chloride [cytosol] | several | - | - | -
COBALT2abcpp: Cobalt (Co+2) ABC transporter (periplasm) | ATP [cytosol] + Co2+ [cytosol] + H2O [cytosol] -> ADP [cytosol] + Co2+ [periplasm] + H+ [cytosol] + Phosphate [cytosol] | several | - | CLOINNGCF_009876375_13765 | -
COBALT2tpp: Cobalt transport in via permease (no H+) | Co2+ [periplasm] -> Co2+ [cytosol] | several | - | CLOINNGCF_009876375_19135 | -
Cobalt2abcppI: Cobalt II transport via ABC system periplasm I | ATP [cytosol] + Co2+ [periplasm] + H2O [cytosol] -> ADP [cytosol] + Co2+ [cytosol] + H+ [cytosol] + Phosphate [cytosol] | several | - | CLOINNGCF_009876375_13765 | -
ZN2abcpp: Zinc (Zn+2) ABC transporter, efflux (periplasm) | ATP [cytosol] + H2O [cytosol] + Zinc [cytosol] -> ADP [cytosol] + H+ [cytosol] + Phosphate [cytosol] + Zinc [periplasm] | several | 3.6.3.5 | CLOINNGCF_009876375_02690 | -
ZN2tpp: Zinc transport in via permease (no H+) | Zinc [periplasm] -> Zinc [cytosol] | several | - | CLOINNGCF_009876375_19135 | -
ZNabcpp: Zinc (Zn+2) transport via ABC system (periplasm) | ATP [cytosol] + H2O [cytosol] + Zinc [periplasm] -> ADP [cytosol] + H+ [cytosol] + Phosphate [cytosol] + Zinc [cytosol] | several | 3.6.3.5 | CLOINNGCF_009876375_03760 or CLOINNGCF_009876375_14435 | -
Boundary reactions, extracellular space, both ways: Selenite.